One subsystem of Genome-scale metabolic model of Rhodotorula toruloides (SysBioChalmers/MESBcourse), a genome-scale metabolic model of Rhodotorula toruloides NP11: 48 reactions and 56 genes.

reaction | equation | compartment | EC | gene rule | PMID
acyl-CoA oxidase (hexacosanoyl-CoA) | hexacosanoyl-CoA + FAD <-> trans-hexacos-2-enoyl-CoA + FADH2 | mitochondrion | - | RHTO_00397 or RHTO_01625 or RHTO_03594 or RHTO_04581 or RHTO_04971 or RHTO_05797 or RHTO_05970 or RHTO_06738 | -
2-enoyl-CoA hydratase (3-hydroxyhexacosanoyl-CoA) | trans-hexacos-2-enoyl-CoA + H2O <-> (S)-3-hydroxyhexacosanoyl-CoA | mitochondrion | - | RHTO_02522 or RHTO_04298 or RHTO_05407 | -
3-hydroxyacyl-CoA dehydrogenase (3-oxohexacosanoyl-CoA) | (S)-3-hydroxyhexacosanoyl-CoA + NAD <-> 3-oxohexacosanoyl-CoA + H+ + NADH | mitochondrion | - | RHTO_05524 | -
acetyl-CoA C-acyltransferase (tetracosanoyl-CoA) | 3-oxohexacosanoyl-CoA + CoA <-> tetracosanoyl-CoA + acetyl-CoA | mitochondrion | - | RHTO_00477 | -
acyl-CoA oxidase (tetracosanoyl-CoA) | tetracosanoyl-CoA + FAD <-> trans-tetracos-2-enoyl-CoA + FADH2 | mitochondrion | - | RHTO_00397 or RHTO_01625 or RHTO_03594 or RHTO_04590 or RHTO_04971 or RHTO_05797 or RHTO_05970 or RHTO_06738 | -
2-enoyl-CoA hydratase (3-hydroxytetracosanoyl-CoA) | trans-tetracos-2-enoyl-CoA + H2O <-> (R)-3-hydroxytetracosanoyl-CoA | mitochondrion | - | RHTO_02528 or RHTO_04298 or RHTO_05407 | -
3-hydroxyacyl-CoA dehydrogenase (3-oxotetracosanoyl-CoA) | (R)-3-hydroxytetracosanoyl-CoA + NAD <-> 3-oxotetracosanoyl-CoA + H+ + NADH | mitochondrion | - | RHTO_05530 | -
acetyl-CoA C-acyltransferase (docosanoyl-CoA) | 3-oxotetracosanoyl-CoA + CoA <-> docosanoyl-CoA + acetyl-CoA | mitochondrion | - | RHTO_00486 | -
acyl-CoA oxidase (docosanoyl-CoA) | docosanoyl-CoA + FAD <-> trans-docos-2-enoyl-CoA + FADH2 | mitochondrion | - | RHTO_00397 or RHTO_01625 or RHTO_03594 or RHTO_04589 or RHTO_04971 or RHTO_05797 or RHTO_05970 or RHTO_06738 | -
2-enoyl-CoA hydratase (3-hydroxydocosanoyl-CoA) | trans-docos-2-enoyl-CoA + H2O <-> (R)-3-hydroxydocosanoyl-CoA | mitochondrion | - | RHTO_02527 or RHTO_04298 or RHTO_05407 | -
3-hydroxyacyl-CoA dehydrogenase (3-oxodocosanoyl-CoA) | (R)-3-hydroxydocosanoyl-CoA + NAD <-> 3-oxodocosanoyl-CoA + H+ + NADH | mitochondrion | - | RHTO_05529 | -
acetyl-CoA C-acyltransferase (icosanoyl-CoA) | 3-oxodocosanoyl-CoA + CoA <-> icosanoyl-CoA + acetyl-CoA | mitochondrion | - | RHTO_00485 | -
acyl-CoA oxidase (icosanoyl-CoA) | icosanoyl-CoA + FAD <-> trans-icos-2-enoyl-CoA + FADH2 | mitochondrion | - | RHTO_00397 or RHTO_01625 or RHTO_03594 or RHTO_04588 or RHTO_04971 or RHTO_05797 or RHTO_05970 or RHTO_06738 | -
2-enoyl-CoA hydratase (3-hydroxyicosanoyl-CoA) | trans-icos-2-enoyl-CoA + H2O <-> (R)-3-hydroxyicosanoyl-CoA | mitochondrion | - | RHTO_02526 or RHTO_04298 or RHTO_05407 | -
3-hydroxyacyl-CoA dehydrogenase (3-oxoicosanoyl-CoA) | (R)-3-hydroxyicosanoyl-CoA + NAD <-> 3-oxoicosanoyl-CoA + H+ + NADH | mitochondrion | - | RHTO_05528 | -
acetyl-CoA C-acyltransferase (stearoyl-CoA) | 3-oxoicosanoyl-CoA + CoA <-> stearoyl-CoA + acetyl-CoA | mitochondrion | - | RHTO_00484 | -
acyl-CoA oxidase (stearoyl-CoA) | stearoyl-CoA + FAD <-> trans-octadec-2-enoyl-CoA + FADH2 | mitochondrion | - | RHTO_00397 or RHTO_01625 or RHTO_03594 or RHTO_04583 or RHTO_04971 or RHTO_05797 or RHTO_05970 or RHTO_06738 | -
2-enoyl-CoA hydratase (3-hydroxyoctadecanoyl-CoA) | trans-octadec-2-enoyl-CoA + H2O <-> 3-hydroxyoctadecanoyl-CoA | mitochondrion | - | RHTO_02521 or RHTO_04298 or RHTO_05407 | -
3-hydroxyacyl-CoA dehydrogenase (3-oxooctadecanoyl-CoA) | 3-hydroxyoctadecanoyl-CoA + NAD <-> 3-oxooctadecanoyl-CoA + H+ + NADH | mitochondrion | - | RHTO_05523 | -
acetyl-CoA C-acyltransferase (palmitoyl-CoA) | 3-oxooctadecanoyl-CoA + CoA <-> palmitoyl-CoA + acetyl-CoA | mitochondrion | - | RHTO_00476 | -
acyl-CoA oxidase (palmitoyl-CoA) | palmitoyl-CoA + FAD <-> hexadec-2-enoyl-CoA + FADH2 | mitochondrion | - | RHTO_00397 or RHTO_01625 or RHTO_03594 or RHTO_04582 or RHTO_04971 or RHTO_05797 or RHTO_05970 or RHTO_06738 | -
2-enoyl-CoA hydratase (3-hydroxyhexadecanoyl-CoA) | hexadec-2-enoyl-CoA + H2O <-> (S)-3-hydroxypalmitoyl-CoA | mitochondrion | - | RHTO_02520 or RHTO_04298 or RHTO_05407 | -
3-hydroxyacyl-CoA dehydrogenase (3-oxohexadecanoyl-CoA) | (S)-3-hydroxypalmitoyl-CoA + NAD <-> 3-oxopalmitoyl-CoA + H+ + NADH | mitochondrion | - | RHTO_05522 | -
acetyl-CoA C-acyltransferase (myristoyl-CoA) | 3-oxopalmitoyl-CoA + CoA <-> myristoyl-CoA + acetyl-CoA | mitochondrion | - | RHTO_00478 | -
acyl-CoA oxidase (tetradecanoyl-CoA) | myristoyl-CoA + FAD <-> trans-tetradec-2-enoyl-CoA + FADH2 | mitochondrion | - | RHTO_00397 or RHTO_01625 or RHTO_03594 or RHTO_04584 or RHTO_04971 or RHTO_05797 or RHTO_05970 or RHTO_06738 | -
2-enoyl-CoA hydratase (3-hydroxytetradecanoyl-CoA) | trans-tetradec-2-enoyl-CoA + H2O <-> (S)-3-hydroxytetradecanoyl-CoA | mitochondrion | - | RHTO_02519 or RHTO_04298 or RHTO_05407 | -
3-hydroxyacyl-CoA dehydrogenase (3-oxotetradecanoyl-CoA) | (S)-3-hydroxytetradecanoyl-CoA + NAD <-> 3-oxotetradecanoyl-CoA + H+ + NADH | mitochondrion | - | RHTO_05537 | -
acetyl-CoA C-acyltransferase (lauroyl-CoA) | 3-oxotetradecanoyl-CoA + CoA <-> lauroyl-CoA + acetyl-CoA | mitochondrion | - | RHTO_00479 | -
acyl-CoA oxidase (lauroyl-CoA) | lauroyl-CoA + FAD <-> trans-dodec-2-enoyl-CoA + FADH2 | mitochondrion | - | RHTO_00397 or RHTO_01625 or RHTO_03594 or RHTO_04580 or RHTO_04971 or RHTO_05797 or RHTO_05970 or RHTO_06738 | -
2-enoyl-CoA hydratase (3-hydroxydodecanoyl-CoA) | trans-dodec-2-enoyl-CoA + H2O <-> (R)-3-hydroxylauroyl-CoA | mitochondrion | - | RHTO_02518 or RHTO_04298 or RHTO_05407 | -
3-hydroxyacyl-CoA dehydrogenase (3-oxododecanoyl-CoA) | (R)-3-hydroxylauroyl-CoA + NAD <-> 3-oxolauroyl-CoA + H+ + NADH | mitochondrion | - | RHTO_05521 | -
acetyl-CoA C-acyltransferase (decanoyl-CoA) | 3-oxolauroyl-CoA + CoA <-> decanoyl-CoA + acetyl-CoA | mitochondrion | - | RHTO_00480 | -
acyl-CoA oxidase (decanoyl-CoA) | decanoyl-CoA + FAD <-> trans-dec-2-enoyl-CoA + FADH2 | mitochondrion | - | RHTO_00397 or RHTO_01625 or RHTO_03594 or RHTO_04579 or RHTO_04971 or RHTO_05797 or RHTO_05970 or RHTO_06738 | -
2-enoyl-CoA hydratase (3-hydroxydecanoyl-CoA) | trans-dec-2-enoyl-CoA + H2O <-> (R)-3-hydroxydecanoyl-CoA | mitochondrion | - | RHTO_02517 or RHTO_04298 or RHTO_05407 | -
3-hydroxyacyl-CoA dehydrogenase (3-oxodecanoyl-CoA) | (R)-3-hydroxydecanoyl-CoA + NAD <-> 3-oxodecanoyl-CoA + H+ + NADH | mitochondrion | - | RHTO_05520 | -
acetyl-CoA C-acyltransferase (octanoyl-CoA) | 3-oxodecanoyl-CoA + CoA <-> octanoyl-CoA + acetyl-CoA | mitochondrion | - | RHTO_00482 | -
acyl-CoA oxidase (octanoyl-CoA) | octanoyl-CoA + FAD <-> trans-oct-2-enoyl-CoA + FADH2 | mitochondrion | - | RHTO_00397 or RHTO_01625 or RHTO_03594 or RHTO_04587 or RHTO_04971 or RHTO_05797 or RHTO_05970 or RHTO_06738 | -
2-enoyl-CoA hydratase (3-hydroxyoctanoyl-CoA) | trans-oct-2-enoyl-CoA + H2O <-> (R)-3-hydroxyoctanoyl-CoA | mitochondrion | - | RHTO_02525 or RHTO_04298 or RHTO_05407 | -
3-hydroxyacyl-CoA dehydrogenase (3-oxooctanoyl-CoA) | (R)-3-hydroxyoctanoyl-CoA + NAD <-> 3-oxooctanoyl-CoA + H+ + NADH | mitochondrion | - | RHTO_05527 | -
acetyl-CoA C-acyltransferase (hexanoyl-CoA) | 3-oxooctanoyl-CoA + CoA <-> hexanoyl-CoA + acetyl-CoA | mitochondrion | - | RHTO_00483 | -
acyl-CoA oxidase (hexanoyl-CoA) | hexanoyl-CoA + FAD <-> trans-hex-2-enoyl-CoA + FADH2 | mitochondrion | - | RHTO_00397 or RHTO_01625 or RHTO_03594 or RHTO_04586 or RHTO_04971 or RHTO_05797 or RHTO_05970 or RHTO_06738 | -
2-enoyl-CoA hydratase (3-hydroxyhexanoyl-CoA) | trans-hex-2-enoyl-CoA + H2O <-> (R)-3-hydroxyhexanoyl-CoA | mitochondrion | - | RHTO_02524 or RHTO_04298 or RHTO_05407 | -
3-hydroxyacyl-CoA dehydrogenase (3-oxohexanoyl-CoA) | (R)-3-hydroxyhexanoyl-CoA + NAD <-> 3-oxohexanoyl-CoA + H+ + NADH | mitochondrion | - | RHTO_05526 | -
acetyl-CoA C-acyltransferase (butanoyl-CoA) | 3-oxohexanoyl-CoA + CoA <-> butanoyl-CoA + acetyl-CoA | mitochondrion | - | RHTO_00482 | -
acyl-CoA oxidase (butanoyl-CoA) | butanoyl-CoA + FAD <-> trans-but-2-enoyl-CoA + FADH2 | mitochondrion | - | RHTO_00397 or RHTO_01625 or RHTO_03594 or RHTO_04585 or RHTO_04971 or RHTO_05797 or RHTO_05970 or RHTO_06738 | -
2-enoyl-CoA hydratase (3-hydroxybutanoyl-CoA) | trans-but-2-enoyl-CoA + H2O <-> (R)-3-hydroxybutanoyl-CoA | mitochondrion | - | RHTO_02523 or RHTO_04298 or RHTO_05407 | -
3-hydroxyacyl-CoA dehydrogenase (3-oxobutanoyl-CoA) | (R)-3-hydroxybutanoyl-CoA + NAD <-> acetoacetyl-CoA + H+ + NADH | mitochondrion | - | RHTO_05525 | -
acetyl-CoA C-acyltransferase (acetyl-CoA) | acetoacetyl-CoA + CoA <-> 2 acetyl-CoA | mitochondrion | - | RHTO_00481 | -

Subsystem: Fatty acid degradation (mitochondrial)